One subsystem of The Consensus Genome-Scale Metabolic Model of Yeast (hongzhonglu/digital_cell_course), a genome-scale metabolic model of Saccharomyces cerevisiae S288C: 18 reactions and 14 genes.

1. 5'-nucleotidase (CMP), EC 3.1.3.-
   CMP + H2O -> cytidine + phosphate  (cytoplasm)
   Genes: PHM8 [YER037W] or SDT1 [YGL224C]
   Evidence: PMID 11934891, 23670538

2. 5'-nucleotidase (UMP), EC 3.1.3.-
   H2O + UMP -> phosphate + uridine  (cytoplasm)
   Genes: PHM8 [YER037W] or SDT1 [YGL224C]
   Evidence: PMID 11934891, 23670538

3. NAD diphosphatase, EC 3.6.1.22
   H2O + NAD -> AMP + 2 H+ + NMN  (peroxisome)
   Genes: NPY1 [YGL067W]

4. NAD kinase, EC 2.7.1.23, 2.7.1.86
   ATP + NAD -> ADP + H+ + NADP(+)  (cytoplasm)
   Genes: YEF1 [YEL041W] or UTR1 [YJR049C]
   Evidence: PMID 15978040

5. NAD kinase, EC 2.7.1.23, 2.7.1.86
   ATP + NAD -> ADP + H+ + NADP(+)  (mitochondrion)
   Genes: YEF1 [YEL041W] or UTR1 [YJR049C] or POS5 [YPL188W]
   Evidence: PMID 15978040

6. NAD synthase, EC 6.3.5.1
   ATP + deamido-NAD(+) + H2O + L-glutamine <-> AMP + diphosphate + H+ + L-glutamate + NAD  (nucleus)
   Genes: QNS1 [YHR074W]
   Evidence: PMID 12771147

7. NADH kinase, EC 2.7.1.23, 2.7.1.86
   ATP + NADH -> ADP + H+ + NADPH  (cytoplasm)
   Genes: YEF1 [YEL041W] or UTR1 [YJR049C]
   Evidence: PMID 15978040

8. NADH kinase mitochondrial, EC 2.7.1.23, 2.7.1.86
   ATP + NADH -> ADP + H+ + NADPH  (mitochondrion)
   Genes: YEF1 [YEL041W] or UTR1 [YJR049C] or POS5 [YPL188W]
   Evidence: PMID 15978040

9. NAPRtase, EC 6.3.4.21
   ATP + H+ + nicotinate + PRPP -> ADP + diphosphate + nicotinic acid D-ribonucleotide + phosphate  (mitochondrion)
   Genes: NPT1 [YOR209C]

10. nicotinamidase, EC 3.5.1.19
   H2O + nicotinamide -> ammonium + nicotinate  (cytoplasm)
   Genes: PNC1 [YGL037C]

11. NAPRtase, EC 6.3.4.21
   ATP + H+ + nicotinate + PRPP -> ADP + diphosphate + nicotinic acid D-ribonucleotide + phosphate  (cytoplasm)
   Genes: NPT1 [YOR209C]

12. nicotinate-nucleotide adenylyltransferase, EC 2.7.7.1, 2.7.7.18
   ATP + H+ + nicotinic acid D-ribonucleotide -> deamido-NAD(+) + diphosphate  (cytoplasm)
   Genes: NMA2 [YGR010W] or NMA1 [YLR328W]
   Evidence: PMID 15078171

13. NAD synthase, EC 6.3.5.1
   ATP + deamido-NAD(+) + H2O + L-glutamine -> AMP + diphosphate + H+ + L-glutamate + NAD  (cytoplasm)
   Genes: QNS1 [YHR074W]
   Evidence: PMID 12771147

14. nicotinamide-nucleotide adenylyltransferase, EC 2.7.7.1, 2.7.7.18
   ATP + H+ + NMN -> diphosphate + NAD  (nucleus)
   Genes: NMA2 [YGR010W] or NMA1 [YLR328W]
   Evidence: PMID 15078171

15. nicotinate-nucleotide diphosphorylase (carboxylating), EC 2.4.2.19
   2 H+ + PRPP + quinolinate -> carbon dioxide + diphosphate + nicotinic acid D-ribonucleotide  (cytoplasm)
   Genes: BNA6 [YFR047C]

16. ribosylnicotinamide kinase, EC 2.7.1.173, 2.7.1.22
   ATP + nicotinamide riboside -> ADP + H+ + NMN  (cytoplasm)
   Genes: NRK1 [YNL129W]
   Evidence: PMID 15137942

17. nicotinamide-nucleotide adenylyltransferase, EC 2.7.7.1, 2.7.7.18
   ATP + H+ + NMN -> diphosphate + NAD  (cytoplasm)
   Genes: POF1 [YCL047C] or NMA1 [YLR328W]
   Evidence: PMID 15078171

18. deamino-NAD diphosphatase, EC 3.6.1.22
   H2O + deamido-NAD(+) -> AMP + 2 H+ + nicotinic acid D-ribonucleotide  (peroxisome)
   Genes: NPY1 [YGL067W]
   Note: New rxns from databases curation (PR #304)

Subsystem: Nicotinate and nicotinamide metabolism